AGORA2 Cutibacterium acnes HL037PA1: Vitamin B6 metabolism
Organism: Cutibacterium acnes HL037PA1
10 reactions and 14 genes.

1. Erythrose 4-phosphate dehydrogenase (E4PD), EC 1.2.1.72
   D-Erythrose 4-phosphate + H2O + NAD+ <=> 4-Phospho-D-erythronate + 2 H+ + NADH  (cytosol)
   Genes: 765122.3.1785.peg

2. Erythronate 4-phosphate (4per) dehydrogenase (PERD), EC 1.1.1.290
   4-Phospho-D-erythronate + NAD+ <=> H+ + NADH + 2-Oxo-3-hydroxy-4-phosphobutanoate  (cytosol)
   Genes: 765122.3.2249_4.peg or 765122.3.999_4.peg

3. O-Phospho-4-hydroxy-L-threonine:2-oxoglutarate aminotransferase (OHPBAT), EC 2.6.1.52
   L-glutamate + 2-Oxo-3-hydroxy-4-phosphobutanoate <=> 2-Oxoglutarate + O-Phospho-4-hydroxy-L-threonine  (cytosol)
   Genes: 765122.3.307.peg

4. 4-Hydroxy-L-threonine synthase (4HTHRS), EC 4.2.3.1
   H2O + O-Phospho-4-hydroxy-L-threonine => 4-Hydroxy-L-threonine + phosphate  (cytosol)
   Genes: WP_002517967.1 or HMPREF9620_RS00715

5. Pyridoxine biosynthesis glutamine amidotransferase (PLPS), EC 2.4.2.-
   Glyceraldehyde 3-phosphate + L-glutamine + D-ribulose 5-phosphate(2-) => L-glutamate + 3 H2O + H+ + phosphate + Pyridoxal 5-phosphate  (cytosol)
   Genes: HMPREF9620_RS02130 or HMPREF9620_RS02135

6. Pyridoxamine Kinase (PYDAMK), EC 2.7.1.35
   ATP + Pyridoxamine => ADP + H+ + Pyridoxamine 5-phosphate  (cytosol)
   Genes: (WP_002524933.1 or HMPREF9620_RS00860) or (WP_002517688.1 or HMPREF9620_RS00720)

7. Pyridoxamine 5-Phosphate Oxidase (PYAM5POr), EC 1.4.3.5
   H2O + O2 + Pyridoxamine 5-phosphate => Hydrogen peroxide + Ammonium + Pyridoxal 5-phosphate  (cytosol)
   Genes: WP_002514275.1

8. Pyridoxal Kinase (PYDXK), EC 2.7.1.35
   ATP + Pyridoxal => ADP + H+ + Pyridoxal 5-phosphate  (cytosol)
   Genes: 765122.3.935_12.peg

9. Pyridoxine Kinase (PYDXNK), EC 2.7.1.35
   ATP + Pyridoxine => ADP + H+ + Pyridoxine 5-phosphate  (cytosol)
   Genes: (WP_002524933.1 or HMPREF9620_RS00860) or (WP_002517688.1 or HMPREF9620_RS00720)

10. pyridoxine 5-phosphate oxidase (anaerboic (PDX5PO2), EC 1.4.3.5
   NAD+ + Pyridoxine 5-phosphate => H+ + NADH + Pyridoxal 5-phosphate  (cytosol)

Genes: WP_002517967.1, HMPREF9620_RS00715, 765122.3.1785.peg, 765122.3.307.peg, 765122.3.2249_4.peg, 765122.3.999_4.peg, HMPREF9620_RS02130, HMPREF9620_RS02135, WP_002514275.1, WP_002524933.1, HMPREF9620_RS00860, WP_002517688.1, HMPREF9620_RS00720, 765122.3.935_12.peg